A KEGG organism pathway
Organism: Geobacter sp. FeAm09 (Prokaryotes > Bacteria > Thermodesulfobacteriota > Geobacter)
Derived from the reference map by orthology, which does not show that the pathway is active here.

## Reactions
  Phenylacetic acid => Phenylacetyl-CoA. ATP + Phenylacetic acid + CoA <=> AMP + Diphosphate + Phenylacetyl-CoA (R02539, EC 6.2.1.30). Catalysed by phenylacetate-CoA ligase: FO488_09140, FO488_09985, FO488_10965.
  Phenylpyruvate <=> L-Phenylalanine. L-Phenylalanine + 2-Oxoglutarate <=> Phenylpyruvate + L-Glutamate (R00694, EC 2.6.1.1, 2.6.1.9). Catalysed by histidinol-phosphate aminotransferase: hisC (FO488_03105); aspartate aminotransferase: FO488_07595.
  L-Phenylalanine => 2-Phenylacetamide. L-Phenylalanine + Oxygen <=> 2-Phenylacetamide + CO2 (R00698, EC 1.11.1.21). Catalysed by catalase-peroxidase: katG (FO488_16830).

This pathway is Phenylalanine metabolism - Geobacter sp. FeAm09.
KEGG pathway gef00360
Class: Metabolism > Amino acid metabolism
